Purine catabolism in Streptococcus mutans TCI 242
Subsystem of AGORA2 Streptococcus mutans TCI 242, a genome-scale metabolic model of Streptococcus mutans TCI 242, version 2.01. It holds 17 reactions and 18 genes.

1. 5aizc decarboxylase (5AIZCDC), EC 4.1.1.21
   5-amino-1-(5-phospho-D-ribosyl)imidazole-4-carboxylate + H+ → 5-amino-1-(5-phospho-D-ribosyl)imidazole + CO2  (cytosol)
   Genes: (KAM_RS0100235 and KAM_RS0100230) or KAM_RS0100235 or KAM_RS0100230

2. 5-Hydroxyisourate amidohydrolase (5HISAH)
   5-Hydroxyisourate + H2O ⇌ 5-Hydroxy-2-oxo-4-ureido-2,5-dihydro-1H-imidazole-5-carboxylate + H+  (cytosol)
   Genes: WP_002269340.1 or KAM_RS0105460

3. Adenosine Deaminase (ADA), EC 3.5.4.4
   Adenosine + H2O + H+ → Inosine + Ammonium  (cytosol)
   Genes: WP_002267283.1 or KAM_RS0105855

4. Purine-Nucleoside Phosphorylase (Inosine) (PUNP5), EC 2.4.2.1, 2.4.2.15
   Inosine + phosphate ⇌ Hypoxanthine + alpha-D-Ribose 1-phosphate  (cytosol)
   Genes: (KAM_RS0105540 or KAM_RS0105530) or (WP_002263213.1 or deoD)

5. Purine-Nucleoside Phosphorylase (Deoxyinosine) (PUNP6), EC 2.4.2.1, 2.4.2.4
   Deoxyinosine + phosphate ⇌ 2-Deoxy-D-ribose 1-phosphate + Hypoxanthine  (cytosol)
   Genes: (KAM_RS0105530 or KAM_RS0105540) or (deoD or WP_002263213.1)

6. Purine-Nucleoside Phosphorylase (Deoxyadenosine) (PUNP2), EC 2.4.2.1
   2-deoxyadenosine + phosphate ⇌ 2-Deoxy-D-ribose 1-phosphate + Adenine  (cytosol)
   Genes: (KAM_RS0105530 or KAM_RS0105540) or (deoD or WP_002263213.1)

7. Purine-Nucleoside Phosphorylase (Deoxyguanosine) (PUNP4), EC 2.4.2.1, 2.4.2.4
   Deoxyguanosine + phosphate ⇌ 2-Deoxy-D-ribose 1-phosphate + Guanine  (cytosol)
   Genes: (KAM_RS0105540 or KAM_RS0105530) or (WP_002263213.1 or deoD)

8. Guanine Deaminase (GUAD), EC 3.5.4.3
   Guanine + H2O + H+ → Ammonium + Xanthine  (cytosol)
   Genes: WP_002267283.1 or KAM_RS0105855

9. Xanthine hydrolysis (XNTHNH)
   H2O + Xanthine ⇌ 5-Ureido-4-imidazole carboxylate + H+  (cytosol)
   Genes: KAM_RS0105485

10. 5-Ureido-4-imidazole carboxylate hydrolase (UICH)
   5-Ureido-4-imidazole carboxylate + H2O + 2 H+ ⇌ 4-Amino-5-imidazolecarboxylic acid + CO2 + Ammonium  (cytosol)
   Genes: KAM_RS0101115 or WP_002262731.1

11. Xanthine phosphoribosyltransferase, reversible (XPPTr), EC 2.4.2.22, 2.4.2.8
   Diphosphate + Xanthosine 5-phosphate ⇌ 5-Phospho-alpha-D-ribose 1-diphosphate + Xanthine  (cytosol)
   Genes: hpt or KAM_RS0100060

12. Purine-Nucleoside Phosphorylase (Guanosine) (PUNP3), EC 2.4.2.1, 2.4.2.15
   Guanosine + phosphate ⇌ Guanine + alpha-D-Ribose 1-phosphate  (cytosol)
   Genes: (KAM_RS0105540 or KAM_RS0105530) or (deoD or WP_002263213.1)

13. Purine nucleoside:orthophosphate ribosyltransferase (PNSDOPRT)
   Nebularine + phosphate ⇌ Purine + alpha-D-Ribose 1-phosphate  (cytosol)
   Genes: deoD or WP_002263213.1

14. Urate-3-ribonucleoside:orthophosphate D-ribosyltransferase (URNRT)
   phosphate + Urate-3-ribonucleoside ⇌ alpha-D-Ribose 1-phosphate + Urate  (cytosol)
   Genes: KAM_RS0105040 or WP_002262219.1

15. N-Formiminoglycine hydroxylase (FGLYH)
   N-Formimidoylglycine ⇌ 4-Imidazolone + H2O + H+  (cytosol)
   Genes: KAM_RS0105485

16. 5-Nucleotidase (IMP) (NTD11), EC 3.1.3.5, 3.1.3.99
   H2O + IMP → Inosine + phosphate  (cytosol)
   Genes: KAM_RS0105455

17. Ureidoglycine aminohydrolase (URDGLYAH), EC 3.5.3.26
   H2O + Ureidoglycine ⇌ Ammonium + (-)-Ureidoglycolate  (cytosol)
   Genes: KAM_RS0101115 or WP_002262731.1

Genes: KAM_RS0100235, KAM_RS0100230, WP_002269340.1, KAM_RS0105460, WP_002267283.1, KAM_RS0105855, KAM_RS0105485, KAM_RS0105455, deoD, WP_002263213.1, KAM_RS0105530, KAM_RS0105540, KAM_RS0101115, WP_002262731.1, KAM_RS0105040, WP_002262219.1, hpt, KAM_RS0100060